# O-Antigen nucleotide sugar biosynthesis - Rhodococcus sp. JVH1
KEGG pathway rhoj00541
Organism: Rhodococcus sp. JVH1 (Prokaryotes > Bacteria > Actinomycetota > Rhodococcus)
Derived from the reference map by orthology, which does not show that the pathway is active here.
Only part of this genome's gene assignments is listed here.
Class: Metabolism > Glycan biosynthesis and metabolism

dTDP-L-Rha biosynthesis, Glc-1P => dTDP-L-Rha (module M00793, complete in this genome):
1) D-Glucose 1-phosphate => dTDP-glucose. dTTP + D-Glucose 1-phosphate <=> Diphosphate + dTDP-glucose (R02328, EC 2.7.7.24). Catalysed by glucose-1-phosphate thymidylyltransferase: rfbA (JVH1_09160), rfbA (JVH1_15975).
2) dTDP-glucose => dTDP-4-oxo-6-deoxy-D-glucose. dTDP-glucose <=> dTDP-4-oxo-6-deoxy-D-glucose + H2O (R06513, EC 4.2.1.46). Catalysed by dTDP-glucose 4,6-dehydratase: rfbB (JVH1_09170), rfbB (JVH1_15970).
3) dTDP-4-oxo-6-deoxy-D-glucose => dTDP-4-dehydro-beta-L-rhamnose. Reaction R06514.
4) dTDP-4-dehydro-beta-L-rhamnose => dTDP-L-rhamnose. dTDP-L-rhamnose + NADP+ <=> dTDP-4-dehydro-beta-L-rhamnose + NADPH + H+ (R02777, EC 1.1.1.133). Catalysed by dTDP-4-dehydrorhamnose reductase: rfbD (JVH1_04780).

Further reactions:
UDP-glucose => UDP-glucuronate. UDP-glucose + H2O + 2 NAD+ <=> UDP-glucuronate + 2 NADH + 2 H+ (R00286, EC 1.1.1.22). Catalysed by UDPglucose 6-dehydrogenase: JVH1_09120.
Sedoheptulose 7-phosphate <=> D-glycero-beta-D-manno-Heptose 7-phosphate (R05645, EC 5.3.1.28). Catalysed by D-sedoheptulose 7-phosphate isomerase: JVH1_13145.
D-Glucose 1-phosphate <=> CDP-glucose. CTP + D-Glucose 1-phosphate <=> Diphosphate + CDP-glucose (R00956, EC 2.7.7.33). Catalysed by glucose-1-phosphate cytidylyltransferase: JVH1_07645.
Sedoheptulose 7-phosphate <=> D-glycero-alpha-D-manno-Heptose 7-phosphate (R09769, EC 5.3.1.28). Catalysed by D-sedoheptulose 7-phosphate isomerase: JVH1_13145.
D-Glucose 1-phosphate <=> UDP-glucose. UTP + D-Glucose 1-phosphate <=> Diphosphate + UDP-glucose (R00289, EC 2.7.7.9). Catalysed by UTP--glucose-1-phosphate uridylyltransferase: JVH1_08160.
N-Acetyl-alpha-D-glucosamine 1-phosphate => UDP-N-acetyl-alpha-D-glucosamine. UTP + N-Acetyl-alpha-D-glucosamine 1-phosphate <=> Diphosphate + UDP-N-acetyl-alpha-D-glucosamine (R00416, EC 2.7.7.23). Catalysed by bifunctional UDP-N-acetylglucosamine pyrophosphorylase / glucosamine-1-phosphate N-acetyltransferase: glmU (JVH1_07755).

Modules complete in this genome:
dTDP-L-Rha biosynthesis, Glc-1P => dTDP-L-Rha (M00793)
